# Cardiolipin Biosynthesis CL(i-13:0/i-14:0/i-15:0/i-14:0) (SMP0057709, PW058634)

Organism: Homo sapiens
Category: Disease

## Steps
1. NADH + Dihydroxyacetone phosphate + Hydrogen Ion => NAD + Glycerol 3-phosphate; catalyst: Glycerol-3-phosphate dehydrogenase [NAD(+)], cytoplasmic (GPD1)
2. Isotridecanoyl-CoA + Glycerol 3-phosphate => Coenzyme A + LPA(i-13:0/0:0); catalyst: Glycerol-3-phosphate acyltransferase 1, mitochondrial (GPAM)
3. LPA(i-13:0/0:0) + Isotetradecanoyl-CoA => Coenzyme A + PA(i-13:0/i-14:0); catalyst: 1-acyl-sn-glycerol-3-phosphate acyltransferase epsilon (AGPAT5)
4. Cytidine triphosphate + PA(i-13:0/i-14:0) => CDP-DG(i-13:0/i-14:0) + Pyrophosphate; catalyst: Phosphatidate cytidylyltransferase 2 (CDS2); EC 2.7.7.41
5. CDP-DG(i-13:0/i-14:0) + Glycerol 3-phosphate => Cytidine monophosphate + PGP(i-13:0/i-14:0); catalyst: CDP-diacylglycerol--glycerol-3-phosphate 3-phosphatidyltransferase, mitochondrial (PGS1); EC 2.7.8.5
6. Water + PGP(i-13:0/i-14:0) => Phosphate + PG(i-13:0/i-14:0); catalyst: Phosphatidylglycerophosphatase and protein-tyrosine phosphatase 1 (PTPMT1)
7. CDP-DG(i-15:0/i-14:0) + PG(i-13:0/i-14:0) => Cytidine monophosphate + CL(i-13:0/i-14:0/i-15:0/i-14:0); catalyst: Cardiolipin synthase (CRLS1)

## Linked pathways
Glycolysis via Dihydroxyacetone phosphate

## Proteins
Phosphatidate cytidylyltransferase 2 (CDS2, O95674); Cardiolipin synthase (CRLS1, Q9UJA2); CDP-diacylglycerol--glycerol-3-phosphate 3-phosphatidyltransferase, mitochondrial (PGS1, Q32NB8); Glycerol-3-phosphate acyltransferase 1, mitochondrial (GPAM, Q9HCL2); Glycerol-3-phosphate dehydrogenase [NAD(+)], cytoplasmic (GPD1, P21695); Phosphatidylglycerophosphatase and protein-tyrosine phosphatase 1 (PTPMT1, Q8WUK0); 1-acyl-sn-glycerol-3-phosphate acyltransferase epsilon (AGPAT5, Q9NUQ2)

## Metabolites
CDP-DG(i-13:0/i-14:0); CDP-DG(i-15:0/i-14:0); CL(i-13:0/i-14:0/i-15:0/i-14:0); Coenzyme A; Cytidine monophosphate; Cytidine triphosphate; Dihydroxyacetone phosphate; Glycerol 3-phosphate; Hydrogen Ion; Isotetradecanoyl-CoA; Isotridecanoyl-CoA; LPA(i-13:0/0:0); NAD; NADH; PA(i-13:0/i-14:0); PG(i-13:0/i-14:0); PGP(i-13:0/i-14:0); Phosphate; Pyrophosphate; Water

## Description
Cardiolipin (CL) is an important component of the inner mitochondrial membrane where it constitutes about 20% of the total lipid composition. It is essential for the optimal function of numerous enzymes that are involved in mitochondrial energy metabolism. (Wikipedia) Cardiolipin biosynthesis occurs mainly in the mitochondria, but there also exists an alternative synthesis route for CDP-diacylglycerol that takes place in the endoplasmic reticulum. This second route may supplement this pathway. All membrane-localized enzymes are coloured dark green in the image. First, dihydroxyacetone phosphate (or glycerone phosphate) from glycolysis is used by the cytosolic enzyme glycerol-3-phosphate dehydrogenase [NAD(+)] to synthesize sn-glycerol 3-phosphate. Second, the mitochondrial outer membrane enzyme glycerol-3-phosphate acyltransferase esterifies an acyl-group to the sn-1 position of sn-glycerol 3-phosphate to form 1-acyl-sn-glycerol 3-phosphate (lysophosphatidic acid or LPA). Third, the enzyme 1-acyl-sn-glycerol-3-phosphate acyltransferase converts LPA into phosphatidic acid (PA or 1,2-diacyl-sn-glycerol 3-phosphate) by esterifying an acyl-group to the sn-2 position of the glycerol backbone. PA is then transferred to the inner mitochondrial membrane to continue cardiolipin synthesis. Fourth, magnesium-dependent phosphatidate cytidylyltransferase catalyzes the conversion of PA into CDP-diacylglycerol. Fifth, CDP-diacylglycerol--glycerol-3-phosphate 3-phosphatidyltransferase synthesizes phosphatidylglycerophosphate (PGP). Sixth, phosphatidylglycerophosphatase and protein-tyrosine phosphatase dephosphorylates PGP to form phosphatidylglycerol (PG). Last, cardiolipin synthase catalyzes the synthesis of cardiolipin by transferring a phosphatidyl group from a second CDP-diacylglycerol to PG. It requires a divalent metal cation cofactor. Newly synthesized cardiolipins undergo remodeling, a process carried out by the enzyme tafazzin. A mutated tafazzin gene disrupts this post-synthetic remodeling and causes Barth syndrome (BTHS), an X-linked human disease (PMID: 16973164). BTHS patients seem to lack acyl specificity and consequently, many potential cardiolipin species can exist (PMID: 16226238).

## References
PMID 16678169, PMID 21173190, PMID 22409430, PMID 18238778, PMID 16460752, PMID 24549054, PMID 7772607, PMID 14702039, PMID 17974005